Glycolysis/gluconeogenesis in an organism or community that the file does not name
Subsystem of Clostridium_sp_L2_50_kbase_refined (hzauzqy/Exogenous-Nutrients), a genome-scale metabolic model of an organism or community that the file does not name. It holds 24 reactions and 19 genes.

- Acetaldehyde + H2O + NAD+ -> Acetate + 2 H+ + NADH in the cytosol. Aldehyde Dehydrogenase (Acetaldehyde, NAD) (EC 1.2.1.3, 1.2.1.5), encoded by Clostridium_sp._L2-50.fna_assembly.RAST.CDS.249.
- Acetate + ATP + CoA -> Acetyl-CoA + AMP + Diphosphate in the cytosol. Acetyl Coenzyme A Synthetase (EC 6.2.1.1), encoded by Clostridium_sp._L2-50.fna_assembly.RAST.CDS.556.
- D-Glycerate 2-phosphate <-> H2O + Phosphoenolpyruvate in the cytosol. Enolase (EC 4.2.1.11), encoded by Clostridium_sp._L2-50.fna_assembly.RAST.CDS.1812 or Clostridium_sp._L2-50.fna_assembly.RAST.CDS.810.
- ADP + H+ + Phosphoenolpyruvate -> ATP + Pyruvate in the cytosol. Pyruvate Kinase (EC 2.7.1.40), encoded by Clostridium_sp._L2-50.fna_assembly.RAST.CDS.2447.
- L-lactate + NAD+ <-> H+ + NADH + Pyruvate in the cytosol. L-Lactate Dehydrogenase (EC 1.1.1.27), encoded by Clostridium_sp._L2-50.fna_assembly.RAST.CDS.690.
- ATP + phosphate + Pyruvate -> AMP + H+ + Phosphoenolpyruvate + Diphosphate in the cytosol. Pyruvate,phosphate dikinase. (EC 2.7.9.1), encoded by Clostridium_sp._L2-50.fna_assembly.RAST.CDS.261.
- GDP + H+ + Phosphoenolpyruvate -> GTP + Pyruvate in the cytosol. GTP:Pyruvate O2-Phosphotransferase, encoded by Clostridium_sp._L2-50.fna_assembly.RAST.CDS.2447.
- CDP + H+ + Phosphoenolpyruvate -> CTP + Pyruvate in the cytosol. CTP:Pyruvate O2-Phosphotransferase, encoded by Clostridium_sp._L2-50.fna_assembly.RAST.CDS.2447.
- H+ + Phosphoenolpyruvate + UDP -> Pyruvate + UTP in the cytosol. UTP:Pyruvate O2-Phosphotransferase, encoded by Clostridium_sp._L2-50.fna_assembly.RAST.CDS.2447.
- dADP + H+ + Phosphoenolpyruvate -> dATP + Pyruvate in the cytosol. DATP:Pyruvate O2-Phosphotransferase (EC 2.7.1.40), encoded by Clostridium_sp._L2-50.fna_assembly.RAST.CDS.2447.
- dGDP + H+ + Phosphoenolpyruvate -> dGTP + Pyruvate in the cytosol. DATP:Pyruvate O2-Phosphotransferase, encoded by Clostridium_sp._L2-50.fna_assembly.RAST.CDS.2447.
- ATP + D-Fructose 1-phosphate -> ADP + D-Fructose 1,6-bisphosphate + H+ in the cytosol. fructose-1-phosphate kinase (EC 2.7.1.56), encoded by Clostridium_sp._L2-50.fna_assembly.RAST.CDS.2335.
- D-Fructose 1,6-bisphosphate <-> Dihydroxyacetone phosphate + Glyceraldehyde 3-phosphate in the cytosol. Fructose-Bisphosphate Aldolase (EC 4.1.2.13), encoded by Clostridium_sp._L2-50.fna_assembly.RAST.CDS.1195.
- Dihydroxyacetone phosphate <-> Glyceraldehyde 3-phosphate in the cytosol. Triose-Phosphate Isomerase (EC 5.3.1.1), encoded by Clostridium_sp._L2-50.fna_assembly.RAST.CDS.1806.
- Glyceraldehyde 3-phosphate + NAD+ + phosphate <-> 3-Phospho-D-glyceroyl phosphate + H+ + NADH in the cytosol. Glyceraldehyde-3-Phosphate Dehydrogenase (EC 1.2.1.12, 1.2.1.59), encoded by Clostridium_sp._L2-50.fna_assembly.RAST.CDS.1804.
- 3-Phospho-D-glycerate + ATP <-> 3-Phospho-D-glyceroyl phosphate + ADP in the cytosol. Phosphoglycerate Kinase (EC 2.7.2.3), encoded by Clostridium_sp._L2-50.fna_assembly.RAST.CDS.1805.
- beta-D-glucose 6-phosphate <-> D-Fructose 6-phosphate in the cytosol. beta-D-Glucose 6-phosphate ketol-isomerase (EC 5.3.1.9), encoded by Clostridium_sp._L2-50.fna_assembly.RAST.CDS.477.
- ATP + D-Fructose 6-phosphate -> ADP + D-Fructose 1,6-bisphosphate + H+ in the cytosol. Phosphofructokinase (EC 2.7.1.11), encoded by Clostridium_sp._L2-50.fna_assembly.RAST.CDS.2468.
- D-Glucose 6-phosphate <-> D-Fructose 6-phosphate in the cytosol. Glucose-6-Phosphate Isomerase (EC 5.3.1.9), encoded by Clostridium_sp._L2-50.fna_assembly.RAST.CDS.477.
- ATP + D-Glucose 1-phosphate + H+ -> ADP alpha-D-glucoside(2-) + Diphosphate in the cytosol. glucose-1-phosphate adenylyltransferase (EC 2.7.7.27), encoded by Clostridium_sp._L2-50.fna_assembly.RAST.CDS.2407 or Clostridium_sp._L2-50.fna_assembly.RAST.CDS.2408.
- ATP + D-glucose -> ADP + D-Glucose 6-phosphate + H+ in the cytosol. Hexokinase (D-Glucose:ATP) (EC 2.7.1.1, 2.7.1.2), encoded by Clostridium_sp._L2-50.fna_assembly.RAST.CDS.1433.
- ATP + D-Tagatose 6-phosphate -> ADP + H+ + D-Tagatose 1,6-biphosphate in the cytosol. Phosphofructokinase (EC 2.7.1.11, 2.7.1.144, 2.7.1.56), encoded by Clostridium_sp._L2-50.fna_assembly.RAST.CDS.2468.
- D-Glycerate 2-phosphate <-> 3-Phospho-D-glycerate in the cytosol. Phosphoglycerate Mutase (EC 5.4.2.1, 5.4.2.11, 5.4.2.12), encoded by Clostridium_sp._L2-50.fna_assembly.RAST.CDS.1809 or Clostridium_sp._L2-50.fna_assembly.RAST.CDS.2424.
- D-Glyceraldehyde + H2O + NAD+ <-> D-glycerate + 2 H+ + NADH in the cytosol. D-Glyceraldehyde:NAD+ Oxidoreductase Ec:1.2.1.3, encoded by Clostridium_sp._L2-50.fna_assembly.RAST.CDS.249.